One subsystem of iCN718 strain model 470.1869, a genome-scale metabolic model of Acinetobacter baumannii strain 470.1869: 14 reactions and 27 genes.

reaction | equation | compartment | EC | gene rule | PMID
Branched-chain-amino-acid transaminase | (S)-3-Methyl-2-oxopentanoate + L-Glutamate ⇌ 2-Oxoglutarate + L-Isoleucine | cytosol | - | ABAYE0577 | -
ACCDH | Butanoyl-CoA + FAD ⇌ 3-Methylbut-2-enoyl-CoA + FADH2 | cytosol | - | (ABAYE0476 or ABAYE2013) or ABAYE2288 | -
HVE | 3-Hydroxyisovaleryl-CoA ⇌ 3-Methylbut-2-enoyl-CoA + H2O | cytosol | - | - | -
MCTC_1 | 3-Methylbut-2-enoyl-CoA + ATP C10H12N5O13P3 + Bicarbonate → 3-Methylglutaconyl-CoA + ADP C10H12N5O10P2 + Phosphate | cytosol | - | ABAYE3079 | -
HACDH | H+ + (S)-Methylmalonate semialdehyde + NADH ⇌ S-3-hydroxyisobutyrate + NAD+ | cytosol | - | ABAYE1411 or ABAYE2460 or ABAYE3470 | -
HIBUTD | S-3-hydroxyisobutyrate + NAD+ → H+ + Malonate semialdehyde + NADH | cytosol | - | ABAYE3767 | -
MADH | (S)-Methylmalonate semialdehyde + NAD+ → CO2 + Methylmalonate + NADH | cytosol | - | ABAYE1028 or ABAYE1460 or ABAYE2837 | -
R02661 | FAD + Isobutyryl-CoA ⇌ 2-Methylprop-2-enoyl-CoA + FADH2 | cytosol | - | ABAYE0476 or ABAYE2013 | -
3-hydroxyacyl-CoA dehydratase (3-hydroxyisobutyryl-CoA) (mitochondria) | 2-Methylprop-2-enoyl-CoA + H2O → (S)-3-Hydroxyisobutyryl-CoA | cytosol | 4.2.1.17 | ABAYE0482 or ABAYE0915 or ABAYE2065 or ABAYE2290 or ABAYE2304 or ABAYE2311 or ABAYE2369 or ABAYE2370 or ABAYE2628 or ABAYE2852 or ABAYE3186 or ABAYE3763 or ABAYE3764 | -
2-oxoisovalerate dehydrogenase (acylating; 3-methyl-2-oxopentanoate) | 2-Methylbutanoyl-CoA + FAD ⇌ Trans-2-Methylbut-2-enoyl-CoA + FADH2 | cytosol | 1.3.99.3 | ABAYE0476 or ABAYE2013 | -
2 Methylprop 2 enoyl CoA  2 Methylbut 2 enoyl CoA | Trans-2-Methylbut-2-enoyl-CoA + H2O → (S)-3-Hydroxy-2-methylbutyryl-CoA | cytosol | 4.2.1.17 | ABAYE0482 or ABAYE0915 or ABAYE2065 or ABAYE2290 or ABAYE2304 or ABAYE2311 or ABAYE2369 or ABAYE2370 or ABAYE2628 or ABAYE2852 or ABAYE3186 or ABAYE3763 or ABAYE3764 | -
3 hydroxyacyl CoA dehydrogenase  2 Methylacetoacetyl CoA | (S)-3-Hydroxy-2-methylbutyryl-CoA + NAD+ ⇌ 2-Methyl-3-acetoacetyl-CoA + H+ + NADH | cytosol | 1.1.1.178, 1.1.1.35 | ABAYE1411 or ABAYE2460 or ABAYE3470 | -
2-Methylacetyl-CoA thiolase | 2-Methyl-3-acetoacetyl-CoA + CoA → Acetyl-CoA + Propanoyl-CoA | cytosol | 2.3.1.16, 2.3.1.9 | ABAYE3471 | -
OOAP | L-Alanine + (S)-Methylmalonate semialdehyde ⇌ L-3-Aminoisobutanoate + Pyruvate | cytosol | - | ABAYE1295 | -

Subsystem: Valine, leucine and isoleucine degradation